Peptidoglycan biosynthesis in Lacticaseibacillus rhamnosus
Subsystem of Lactobacillus rhamnosus strain Lrh23 (Tjmoutinho/Lactobacillus), a genome-scale metabolic model of Lacticaseibacillus rhamnosus. It holds 7 reactions and 5 genes.
The model file names no subsystems; reactions are grouped by the subsystem or pathway that their identifiers have in BiGG, VMH, KEGG or MetaCyc, so a group may be only a fragment of its pathway.

1. UDP-N-acetylmuramoyl-L-alanyl-D-glutamate:L-lysine gamma-ligase (ADP-forming), EC 6.3.2.7
   ATP + L-Lysine + UDP-N-acetylmuramoyl-L-alanyl-D-glutamate <-> ADP + Phosphate + H+ + UDP-N-acetylmuramoyl-L-alanyl-D-glutamyl-L-lysine  (cytosol)
   Genes: 47715_._143_._peg_._2863

2. Undecaprenyl-diphosphate phosphohydrolase, EC 3.6.1.27
   H2O + Bactoprenyl diphosphate -> Phosphate + 2 H+ + Undecaprenylphosphate  (cytosol)
   Genes: 47715_._143_._peg_._382

3. UDPMurAc(oyl-L-Ala-D-gamma-Glu-L-Lys-D-Ala-D-Ala):undecaprenyl-phosphate phospho-N-acetylmuramoyl-pentapeptide-transferase, EC 2.7.8.13
   Undecaprenylphosphate + UDPMurAc(oyl-L-Ala-D-gamma-Glu-L-Lys-D-Ala-D-Ala) <-> UMP + MurAc(oyl-L-Ala-D-gamma-Glu-L-Lys-D-Ala-D-Ala)-diphospho- undecaprenol  (cytosol)
   Genes: 47715_._143_._peg_._978

4. UDP-N-acetylmuramoyl-L-alanyl-gamma-D-glutamyl-meso-2,6-diaminopimeloyl-D-alanyl-D-alanine:undecaprenyl-phosphate phospho-N-acetylmuramoyl-pentapeptide-transferase, EC 2.7.8.13
   Undecaprenylphosphate + UDP-N-acetylmuramoyl-L-alanyl-D-glutamyl-6-carboxy-L-lysyl-D-alanyl- D-alanine <-> UMP + Undecaprenyl-diphospho-N-acetylmuramoyl-L-alanyl-D-glutamyl-meso-2-6-diaminopimeloyl-D-alanyl-D-alanine  (cytosol)
   Genes: 47715_._143_._peg_._978

5. UDP-N-acetyl-D-glucosamine:undecaprenyl-diphospho-N-acetylmuramoyl-L-alanyl-gamma-D-glutamyl-meso-2,6-diaminopimeloyl-D-alanyl-D-alanine 4-beta-N-acetylglucosaminlytransferase, EC 2.4.1.227
   UDP-N-acetylglucosamine + Undecaprenyl-diphospho-N-acetylmuramoyl-L-alanyl-D-glutamyl-meso-2-6-diaminopimeloyl-D-alanyl-D-alanine <-> UDP + Undecaprenyl-diphospho-N-acetylmuramoyl--N-acetylglucosamine-L-ala-D-glu-meso-2-6-diaminopimeloyl-D-ala-D-ala  (cytosol)
   Genes: 47715_._143_._peg_._976

6. UDP-N-acetyl-D-glucosamine:N-acetyl-alpha-D-muramyl(oyl-L-Ala-gamma-D-Glu-L-Lys-D-Ala-D-Ala)-diphosphoundecaprenol 4-beta-N-acetylglucosaminlytransferase, EC 2.4.1.227
   UDP-N-acetylglucosamine + MurAc(oyl-L-Ala-D-gamma-Glu-L-Lys-D-Ala-D-Ala)-diphospho- undecaprenol <-> UDP + Undecaprenyl-diphospho-N-acetylmuramoyl-(N-acetylglucosamine)-L-alanyl-gamma-D-glutamyl-L-lysyl-D-alanyl-D-alanine  (cytosol)
   Genes: 47715_._143_._peg_._976

7. Undecaprenyl-diphospho-N-acetylmuramoyl-(N-acetylglucosamine)-L-alanyl-gamma-D-glutamyl-L-lysyl-D-alanyl-D-alanine:ammonia ligase (ADP-forming), EC 6.3.5.-
   ATP + NH3 + Undecaprenyl-diphospho-N-acetylmuramoyl-(N-acetylglucosamine)-L-alanyl-gamma-D-glutamyl-L-lysyl-D-alanyl-D-alanine -> ADP + Phosphate + H+ + Undecaprenyl-diphospho-N-acetylmuramoyl-(N-acetylglucosamine)-L-alanyl-D-isoglutaminyl-L-lysyl-D-alanyl-D-alanine  (cytosol)
   Genes: 47715_._143_._peg_._1267

Genes: 47715_._143_._peg_._976, 47715_._143_._peg_._978, 47715_._143_._peg_._2863, 47715_._143_._peg_._1267, 47715_._143_._peg_._382